C5-Branched dibasic acid metabolism in Candidatus Carsonella ruddii HC isolate Thao2000
Subsystem of Path2Models BMID000000142720, a genome-scale metabolic model of Candidatus Carsonella ruddii HC isolate Thao2000. It holds 5 reactions and 6 genes.
The model assigns no subsystems; reactions are grouped by the KEGG pathway of their KEGG reaction, so a group may be only a fragment of its pathway. Arrows are two-way because the pipeline did not curate directions.

reaction | equation | compartment | EC | gene rule | PMID
MNXR15483_i: R03898 | H2O + citraconate(2-) <-> D-erythro-3-methylmalate(2-) | intracellular | 4.2.1.35 | A353_RS00500 [A353_0108] or leuD [A353_0109] | -
MNXR14719_i: (2R,3S)-3-methylmalate:NAD+ oxidoreductase | NADH(2-) + CO(2) + 2-oxobutanoate <-> D-erythro-3-methylmalate(2-) + NAD(+) | intracellular | 1.1.1.85, 1.1.1.n5 | leuB [A353_0110] | -
MNXR7636_i: (R)-2-Methylmalate hydro-lyase | H2O + citraconate(2-) <-> D-citramalate(2-) | intracellular | 4.2.1.35 | A353_RS00500 [A353_0108] or leuD [A353_0109] | -
MNXR392_i: pyruvate:pyruvate acetaldehydetransferase (decarboxylating) | H(+) + 2 pyruvate <-> CO(2) + 2-acetyllactate | intracellular | 2.2.1.6, 4.1.3.18 | A353_RS00765 [A353_0167] | -
MNXR3139_i: Itaconate:CoA ligase (ADP-forming) | CoA + itaconate(2-) + ATP <-> itaconyl-CoA(5-) + ADP + phosphate | intracellular | 6.2.1.5 | A353_RS00595 [A353_0130] or A353_RS00600 [A353_0131] | -